Nitrogen metabolism in Acinetobacter baumannii UMB003
Subsystem of AGORA2 Acinetobacter baumannii UMB003, a genome-scale metabolic model of Acinetobacter baumannii UMB003, version 2.01. It holds 3 reactions and 3 genes.

- H+ + NADH + Nitrate -> H2O + NAD+ + Nitrite in the cytosol. nitrate reductase NADH (EC 1.7.1.1), encoded by 933265.3.2653_34.peg or 933265.3.2656_37.peg.
- H+ + NADPH + Nitrate -> H2O + NADP+ + Nitrite in the cytosol. nitrate reductase NADPH (EC 1.7.1.3), encoded by 933265.3.2653_34.peg or 933265.3.2656_37.peg. MetaNetX MNXR6576.
- H2O + 2 H+ + (-)-Ureidoglycolate -> CO2 + glyoxylate + 2 Ammonium in the cytosol. Ureidoglycolate hydrolase (EC 3.5.3.19), encoded by Acinetobacter_baumannii_UMB003__.RAST.CDS.3615. MetaNetX MNXR84388.